Tryptophan metabolism in Helicobacter pylori GAM83T
Subsystem of AGORA2 Helicobacter pylori GAM83T, a genome-scale metabolic model of Helicobacter pylori GAM83T, version 2.01. It holds 12 reactions and 18 genes.
Reactions are grouped by the subsystem they have in other AGORA2 strains.

1. Acetyl Coenzyme A C-Acetyltransferase (ACACT1r), EC 2.3.1.9
   2 Acetyl-CoA <=> Acetoacetyl-CoA + CoA  (cytoplasm)
   Genes: HMPREF1428_RS03845 or WP_025451513.1 or HMPREF1428_RS03845
   Rhea 21039; KEGG R00238; MetaNetX MNXR95194

2. anthranilate synthase (ANS), EC 4.1.3.27
   chorismate + L-glutamine => anthranilate + L-glutamate + H+ + Pyruvate  (cytoplasm)
   Genes: 1159056.3.213_1.peg or 1159056.3.214_2.peg
   MetaNetX MNXR32743

3. anthranilate phosphoribosyltransferase (ANPRT), EC 2.4.2.18
   anthranilate + 5-Phospho-alpha-D-ribose 1-diphosphate => Diphosphate + N-(5-Phospho-D-ribosyl)anthranilate  (cytoplasm)
   Genes: 1159056.3.215_5.peg
   MetaNetX MNXR68365

4. phosphoribosylanthranilate isomerase (PRAI), EC 5.3.1.24
   N-(5-Phospho-D-ribosyl)anthranilate <=> 1-(2-Carboxyphenylamino)-1-deoxy-D-ribulose 5-phosphate  (cytoplasm)
   Genes: 1159056.3.216_9_6.peg
   MetaNetX MNXR4422

5. indole-3-glycerol-phosphate synthase (IGPS), EC 4.1.1.48
   1-(2-Carboxyphenylamino)-1-deoxy-D-ribulose 5-phosphate + H+ => C-(3-Indolyl)-glycerol 3-phosphate + CO2 + H2O  (cytoplasm)
   Genes: 1159056.3.216_9_6.peg
   MetaNetX MNXR3091

6. tryptophan synthase (indoleglycerol phosphate) (TRPS1), EC 4.2.1.20
   C-(3-Indolyl)-glycerol 3-phosphate + L-serine => Glyceraldehyde 3-phosphate + H2O + L-tryptophan  (cytoplasm)
   Genes: 1159056.3.217_11.peg or 1159056.3.218_10.peg
   MetaNetX MNXR7565

7. (1S,2R)-1-C-(indol-3-yl)glycerol 3-phosphate (TRPS3r), EC 4.2.1.20
   C-(3-Indolyl)-glycerol 3-phosphate <=> Glyceraldehyde 3-phosphate + Indole  (cytoplasm)
   Genes: (HMPREF1428_RS07505 and HMPREF1428_RS07510) or HMPREF1428_RS05995
   MetaNetX MNXR9546

8. tryptophan synthase (indole) (TRPS2), EC 4.2.1.122, 4.2.1.20
   Indole + L-serine => H2O + L-tryptophan  (cytoplasm)
   Genes: (HMPREF1428_RS07505 and HMPREF1428_RS07510) or HMPREF1428_RS05995

9. anthranilate synthase 2 (ANS2), EC 4.1.3.27
   chorismate + Ammonium => anthranilate + H2O + H+ + Pyruvate  (cytoplasm)
   Genes: HMPREF1428_RS07485 and HMPREF1428_RS07490
   MetaNetX MNXR81688

10. 5-(2-Formylethyl)-4,6-dihydroxypicolinate: NADP+ Oxidoreductase (FEDHPNTOR)
   5-(beta-Formylethyl)-4,6-dihydroxypicolinate + H2O + NADP+ <=> 5-(beta-Carboxyethyl)-4,6-dihydroxypicolinate + 2 H+ + NADPH  (cytoplasm)
   Genes: HMPREF1428_RS02900 or WP_001966573.1

11. 5-(2-Formylethyl)-4,6-dihydroxypicolinate: NAD+ Oxidoreductase (FEDHPOR)
   5-(beta-Formylethyl)-4,6-dihydroxypicolinate + H2O + NAD+ <=> 5-(beta-Carboxyethyl)-4,6-dihydroxypicolinate + 2 H+ + NADH  (cytoplasm)
   Genes: HMPREF1428_RS02900 or WP_001966573.1

12. Catalase (HMR_4227), EC 1.11.1.6
   2 3-hydroxyanthranilate + 4 O2 => Cinnavalininate + 2 Hydrogen peroxide + 4 H+ + 2 superoxide  (cytoplasm)
   Genes: WP_001924769.1 or HMPREF1428_RS06920 or HMPREF1428_RS04090
   KEGG R02670